# Quorum sensing - Francisella tularensis subsp. holarctica PHIT-FT049
KEGG pathway fto02024
Organism: Francisella tularensis subsp. holarctica PHIT-FT049 (Prokaryotes > Bacteria > other Gammaproteobacteria > Francisella)
Genes are placed on KEGG's reference pathway by orthology. The organism may not use every step.
Class: Cellular Processes > Cellular community - prokaryotes

## Interactions and regulation (reference wiring, genes placed by orthology)
  X557_09100 [qseC] activates X557_02955 [qseB] by phosphorylation.

## Genes
  X557_04730: RNA-binding protein Hfq [K03666]
  X557_10060: anthranilate synthase subunit I [K01657; EC 4.1.3.27]
  X557_06560: anthranilate synthase subunit II [K01658; EC 4.1.3.27]
  X557_10055: anthranilate synthase subunit II [K01658; EC 4.1.3.27]
  X557_09100: ATPase [K07645; EC 2.7.13.3]
  X557_02955: transcriptional regulator [K07666]
  X557_01450: amino acid transporter [K20265]
  X557_06425: transporter [K20265]
  X557_08140: transporter [K20265]
  X557_03115: long-chain fatty acid--CoA ligase [K01897; EC 6.2.1.3]
  X557_03705: acyl-CoA synthetase [K01897; EC 6.2.1.3]
  X557_06250: amino acid ABC transporter substrate-binding protein [K09823]
  X557_00400: pyrimidine reductase [K11752; EC 3.5.4.26, 1.1.1.193]
  X557_03685: transporter [K18139]
  X557_08510: peptide ABC transporter substrate-binding protein [K15580]
  X557_00950: membrane protein [K03217]
  X557_09020: preprotein translocase subunit SecE [K03073]
  X557_09175: preprotein translocase subunit SecG [K03075]
  secY (X557_01350): preprotein translocase subunit SecY [K03076]
  X557_04470: preprotein translocase subunit YajC [K03210]
  secA (X557_07545): preprotein translocase subunit SecA [K03070; EC 7.4.2.8]
  X557_08525: cell division protein FtsY [K03110]
  X557_00065: preprotein translocase subunit SecB [K03071]
  X557_01570: preprotein translocase subunit SecB [K03071]
  X557_06450: signal recognition particle protein Srp54 [K03106; EC 3.6.5.4]
  X557_00850: phospholipase
